C_beijerinckii_791 (DriesClose/Validation-PaRMMoSaHN): androstenedione degradation
Organism: an organism or community that the file does not name
38 reactions and 5 genes.

reaction | equation | compartment | EC | gene rule | PMID
rxn00598_c0: Succinyl-CoA:acetyl-CoA C-acyltransferase | CoA + 3-Oxoadipyl-CoA -> Acetyl-CoA + Succinyl-CoA | cytosol | 2.3.1.9, 2.3.1.16 | HFBJIN_02335 or HFBJIN_18645 | -
rxn00676_c0: acetyl-CoA:propanoyl-CoA 2-C-acetyltransferase | Acetyl-CoA + Propionyl-CoA <-> CoA + 2-Methylacetoacetyl-CoA | cytosol | 2.3.1.9, 2.3.1.16 | HFBJIN_02335 or HFBJIN_18645 | -
rxn00874_c0: butanoyl-CoA:acetyl-CoA C-butanoyltransferase | Acetyl-CoA + Butyryl-CoA <-> CoA + 3-Oxohexanoyl-CoA | cytosol | 2.3.1.9, 2.3.1.16 | HFBJIN_02335 or HFBJIN_18645 | -
rxn03249_c0: (S)-Hydroxyhexanoyl-CoA:NAD+ oxidoreductase | NAD + (S)-Hydroxyhexanoyl-CoA <-> H+ + NADH + 3-Oxohexanoyl-CoA | cytosol | 1.1.1.35 | HFBJIN_01740 or HFBJIN_05825 or HFBJIN_19555 | -
rxn02680_c0: Octanoyl-CoA:acetyl-CoA C-acyltransferase | Acetyl-CoA + Octanoyl-CoA <-> CoA + 3-Oxodecanoyl-CoA | cytosol | 2.3.1.9, 2.3.1.16 | HFBJIN_02335 or HFBJIN_18645 | -
rxn03244_c0: (S)-Hydroxydecanoyl-CoA:NAD+ oxidoreductase | NAD + (S)-Hydroxydecanoyl-CoA <-> H+ + NADH + 3-Oxodecanoyl-CoA | cytosol | 1.1.1.35 | HFBJIN_01740 or HFBJIN_05825 or HFBJIN_19555 | -
rxn02804_c0: myristoyl-CoA:acetylCoA C-myristoyltransferase | Acetyl-CoA + Myristoyl-CoA <-> CoA + 3-Oxopalmitoyl-CoA | cytosol | 2.3.1.9, 2.3.1.16 | HFBJIN_02335 or HFBJIN_18645 | -
rxn03239_c0: (S)-3-Hydroxyhexadecanoyl-CoA:NAD+ oxidoreductase | NAD + (S)-3-Hydroxyhexadecanoyl-CoA <-> H+ + NADH + 3-Oxopalmitoyl-CoA | cytosol | 1.1.1.35 | HFBJIN_01740 or HFBJIN_05825 or HFBJIN_19555 | -
rxn03243_c0: Decanoyl-CoA:acetyl-CoA C-acyltransferase | Acetyl-CoA + Decanoyl-CoA <-> CoA + 3-Oxododecanoyl-CoA | cytosol | 2.3.1.9, 2.3.1.16 | HFBJIN_02335 or HFBJIN_18645 | -
rxn03242_c0: (S)-3-Hydroxydodecanoyl-CoA:NAD+ oxidoreductase | NAD + (S)-3-Hydroxydodecanoyl-CoA <-> H+ + NADH + 3-Oxododecanoyl-CoA | cytosol | 1.1.1.35 | HFBJIN_01740 or HFBJIN_05825 or HFBJIN_19555 | -
rxn03248_c0: Hexanoyl-CoA:acetyl-CoA C-acyltransferase | Acetyl-CoA + Hexanoyl-CoA <-> CoA + 3-Oxooctanoyl-CoA | cytosol | 2.3.1.9, 2.3.1.16 | HFBJIN_02335 or HFBJIN_18645 | -
rxn03246_c0: (S)-Hydroxyoctanoyl-CoA:NAD+ oxidoreductase | NAD + (S)-Hydroxyoctanoyl-CoA <-> H+ + NADH + 3-Oxooctanoyl-CoA | cytosol | 1.1.1.35 | HFBJIN_01740 or HFBJIN_05825 or HFBJIN_19555 | -
rxn03796_c0: rxn03796 | CoA + Benzoyl acetyl-CoA <-> H+ + Acetyl-CoA + Benzoyl-CoA | cytosol | 2.3.1.9, 2.3.1.16 | HFBJIN_02335 or HFBJIN_18645 | -
rxn05831_c0: Acyl-CoA:acetyl-CoA C-acyltransferase | Acetyl-CoA + Acyl-CoA <-> CoA + 3-Oxoacyl-CoA | cytosol | 2.3.1.9, 2.3.1.16 | HFBJIN_02335 or HFBJIN_18645 | -
rxn06037_c0: (3S)-3-Hydroxyacyl-CoA:NAD+ oxidoreductase | NAD + (S)-3-Hydroxyacyl-CoA <-> H+ + NADH + 3-Oxoacyl-CoA | cytosol | 1.1.1.35 | HFBJIN_01740 or HFBJIN_05825 or HFBJIN_19555 | -
rxn06510_c0: Lauroyl-CoA:acetyl-CoA C-acyltransferase | Acetyl-CoA + Lauroyl-CoA <-> CoA + 3-Oxotetradecanoyl-CoA | cytosol | 2.3.1.9, 2.3.1.16 | HFBJIN_02335 or HFBJIN_18645 | -
rxn06777_c0: (S)-3-Hydroxytetradecanoyl-CoA:NAD+ oxidoreductase | H+ + NADH + 3-Oxotetradecanoyl-CoA -> NAD + (S)-3-Hydroxytetradecanoyl-CoA | cytosol | 1.1.1.35 | HFBJIN_01740 or HFBJIN_05825 or HFBJIN_19555 | -
rxn07681_c0: rxn07681 | Acetyl-CoA + OPC6-CoA <-> CoA + 3-Oxo-OPC8-CoA | cytosol | 2.3.1.9, 2.3.1.16 | HFBJIN_02335 or HFBJIN_18645 | -
rxn07680_c0: rxn07680 | NAD + 3-Hydroxy-OPC8-CoA <-> H+ + NADH + 3-Oxo-OPC8-CoA | cytosol | 1.1.1.35 | HFBJIN_01740 or HFBJIN_05825 or HFBJIN_19555 | -
rxn07685_c0: rxn07685 | Acetyl-CoA + OPC4-CoA <-> CoA + 3-Oxo-OPC6-CoA | cytosol | 2.3.1.9, 2.3.1.16 | HFBJIN_02335 or HFBJIN_18645 | -
rxn07684_c0: rxn07684 | NAD + 3-Hydroxy-OPC6-CoA <-> H+ + NADH + 3-Oxo-OPC6-CoA | cytosol | 1.1.1.35 | HFBJIN_01740 or HFBJIN_05825 or HFBJIN_19555 | -
rxn07689_c0: rxn07689 | Acetyl-CoA + (+)-7-Isojasmonic acid CoA <-> CoA + 3-Oxo-OPC4-CoA | cytosol | 2.3.1.9, 2.3.1.16 | HFBJIN_02335 or HFBJIN_18645 | -
rxn07688_c0: rxn07688 | NAD + 3-Hydroxy-OPC4-CoA <-> H+ + NADH + 3-Oxo-OPC4-CoA | cytosol | 1.1.1.35 | HFBJIN_01740 or HFBJIN_05825 or HFBJIN_19555 | -
rxn07727_c0: rxn07727 | Acetyl-CoA + (4Z,7Z,10Z,13Z,16Z,19Z)-Docosahexaenoyl-CoA <-> CoA + (6Z,9Z,12Z,15Z,18Z,21Z)-3-Oxotetracosahexa-6,9,12,15,18,21-enoyl-CoA | cytosol | 2.3.1.9, 2.3.1.16 | HFBJIN_02335 or HFBJIN_18645 | -
rxn07743_c0: rxn07743 | Acetyl-CoA + (4Z,7Z,10Z,13Z,16Z)-Docosapentaenoyl-CoA <-> CoA + (6Z,9Z,12Z,15Z,18Z)-3-Oxotetracosapenta-6,9,12,15,18-enoyl-CoA | cytosol | 2.3.1.9, 2.3.1.16 | HFBJIN_02335 or HFBJIN_18645 | -
rxn07880_c0: 7-methyl-3-oxo-6-octenoyl-CoA:acetyl-CoA C-acyltransferase | CoA + 7-Methyl-3-oxo-6-octenoyl-CoA <-> Acetyl-CoA + 5-Methylhex-4-enoyl-CoA | cytosol | 2.3.1.9, 2.3.1.16 | HFBJIN_02335 or HFBJIN_18645 | -
rxn07884_c0: 3-methylcrotonyl-CoA:acetyl-CoA C-acyltransferase | CoA + 5-Methyl-3-oxo-4-hexenoyl-CoA <-> H+ + Acetyl-CoA + Dimethylacryloyl-CoA | cytosol | 2.3.1.9, 2.3.1.16 | HFBJIN_02335 or HFBJIN_18645 | -
rxn01451_c0: (S)-3-Hydroxybutanoyl-CoA:NAD+ oxidoreductase | NAD + (S)-3-Hydroxybutyryl-CoA <-> H+ + NADH + Acetoacetyl-CoA | cytosol | 1.1.1.35 | HFBJIN_01740 or HFBJIN_19555 | -
rxn03287_c0: 3alpha,7alpha,24-trihydroxy-5beta-cholestanoyl-CoA:NAD+ oxidoreductase | NAD + 3alpha,7alpha,24-Trihydroxy-5beta-cholestanoyl-CoA <-> H+ + NADH + 3alpha,7alpha-Dihydroxy-5beta-24-oxocholestanoyl-CoA | cytosol | 1.1.1.35 | HFBJIN_01740 or HFBJIN_19555 | -
rxn03288_c0: acetyl-CoA C-acyltransferase, putative / 3-ketoacyl-CoA thiolase, putative | CoA + 3alpha,7alpha-Dihydroxy-5beta-24-oxocholestanoyl-CoA -> Propionyl-CoA + Chenodeoxyglycocholoyl-CoA | cytosol | 2.3.1.9, 2.3.1.16 | HFBJIN_02335 or HFBJIN_18645 | -
rxn03289_c0: 3alpha,7alpha,12alpha,24-tetrahydroxy-5beta-cholestanoyl-CoA:NAD+ oxidoreductase | NAD + 3alpha,7alpha,12alpha,24-Tetrahydroxy-5beta-cholestanoyl-CoA <-> H+ + NADH + 3alpha,7alpha,12alpha-Trihydroxy-5beta-24-oxocholestanoyl-CoA | cytosol | 1.1.1.35 | HFBJIN_01740 or HFBJIN_19555 | -
rxn15495_c0: 3alpha,7alpha,12alpha,24-tetrahydroxy-5beta-cholestanoyl-CoA:NAD+ oxidoreductase | NAD + (24R,25R)-3alpha,7alpha,12alpha,24-Tetrahydroxy-5beta-cholestan-26- oyl-CoA <-> H+ + NADH + 3alpha,7alpha,12alpha-Trihydroxy-5beta-24-oxocholestanoyl-CoA | cytosol | 1.1.1.35 | HFBJIN_01740 or HFBJIN_19555 | -
rxn03860_c0: (3S)-3-Hydroxyacyl-CoA:NAD+ oxidoreductase | NAD + (Hydroxymethylphenyl)succinyl-CoA <-> H+ + NADH + Benzoylsuccinyl-CoA | cytosol | 1.1.1.35 | HFBJIN_01740 or HFBJIN_19555 | -
rxn04750_c0: (S)-3-hydroxyacyl-CoA:NAD+ oxidoreductase | H+ + NADH + 3-Oxoadipyl-CoA -> NAD + (3S)-3-Hydroxyadipyl-CoA | cytosol | 1.1.1.35 | HFBJIN_01740 or HFBJIN_19555 | -
rxn07883_c0: 3-hydroxy-5-methylhex-4-enoyl-CoA:NAD+ oxidoreductase | NAD + 3-Hydroxy-5-methylhex-4-enoyl-CoA <-> H+ + NADH + 5-Methyl-3-oxo-4-hexenoyl-CoA | cytosol | 1.1.1.35 | HFBJIN_01740 or HFBJIN_19555 | -
rxn08700_c0: 3-hydroxyacyl-CoA dehydrogenase (3-oxooctadecanoyl-CoA) | NAD + (S)-3-Hydroxyoctadecanoyl-CoA -> H+ + NADH + 3-Oxostearoyl-CoA | cytosol | 1.1.1.35 | HFBJIN_01740 or HFBJIN_19555 | -
rxn08767_c0: 3-ketoacyl-CoA thiolase | CoA + 3-Oxostearoyl-CoA -> H+ + Acetyl-CoA + Palmitoyl-CoA | cytosol | 2.3.1.9, 2.3.1.16 | HFBJIN_02335 or HFBJIN_18645 | -
rxn15510_c0: 3-Hydroxy-2-methylpropanoate:NAD+ oxidoreductase | NAD + (2R)-3-hydroxy-2-methylpropanoate <-> H+ + NADH + (2S)-2-methyl-3-oxopropanoate | cytosol | 1.1.1.35 | HFBJIN_01740 or HFBJIN_19555 | -